# D-Amino acid metabolism - Microbacterium sp. SGAir0570
KEGG pathway mics00470
Organism: Microbacterium sp. SGAir0570 (Prokaryotes > Bacteria > Actinomycetota > Microbacterium)
Genes are placed on KEGG's reference pathway by orthology. The organism may not use every step.
Class: Metabolism > Metabolism of other amino acids

Reactions
cis-4-Hydroxy-D-proline => 1-Pyrroline-4-hydroxy-2-carboxylate. cis-4-Hydroxy-D-proline + Acceptor <=> 1-Pyrroline-4-hydroxy-2-carboxylate + Reduced acceptor (R11428, EC 1.5.99.-). Catalysed by D-hydroxyproline dehydrogenase subunit beta: C1N74_14785; D-hydroxyproline dehydrogenase subunit alpha: C1N74_14775.
1-Pyrroline-4-hydroxy-2-carboxylate => 2,5-Dioxopentanoate. 1-Pyrroline-4-hydroxy-2-carboxylate + H2O <=> 2,5-Dioxopentanoate + Ammonia (R02280, EC 3.5.4.22). Catalysed by 1-pyrroline-4-hydroxy-2-carboxylate deaminase: C1N74_14805.
L-Alanine <=> D-Alanine (R00401, EC 5.1.1.1). Catalysed by alanine racemase: alr (C1N74_13240).
D-Alanine => D-Alanyl-D-alanine. ATP + 2 D-Alanine <=> ADP + Orthophosphate + D-Alanyl-D-alanine (R01150, EC 6.3.2.4). Catalysed by D-alanine-D-alanine ligase: C1N74_07425.
D-Glutamine => D-Glutamate. D-Glutamine + H2O <=> D-Glutamate + Ammonia (R01579, EC 3.5.1.2). Catalysed by glutaminase: glsA (C1N74_06300); phosphoribosylformylglycinamidine synthase subunit PurQ / glutaminase: C1N74_00905.
D-Glutamate => UDP-N-acetylmuramoyl-L-alanyl-D-glutamate. ATP + UDP-N-acetylmuramoyl-L-alanine + D-Glutamate <=> ADP + Orthophosphate + UDP-N-acetylmuramoyl-L-alanyl-D-glutamate (R02783, EC 6.3.2.9). Catalysed by UDP-N-acetylmuramoylalanine--D-glutamate ligase: C1N74_05815.
L-Glutamate <=> D-Glutamate (R00260, EC 5.1.1.3). Catalysed by glutamate racemase: C1N74_07005.
L-Proline <=> D-Proline (R01255, EC 5.1.1.4). Catalysed by proline racemase: C1N74_14800.
LL-2,6-Diaminoheptanedioate <=> meso-2,6-Diaminoheptanedioate (R02735, EC 5.1.1.7). Catalysed by diaminopimelate epimerase: C1N74_05185.
meso-2,6-Diaminoheptanedioate => L-Lysine. meso-2,6-Diaminoheptanedioate <=> L-Lysine + CO2 (R00451, EC 4.1.1.20). Catalysed by diaminopimelate decarboxylase: lysA (C1N74_11505).
